Tryptophan metabolism in Helicobacter pylori NCTC 11637 = CCUG 17874 = ATCC 43504 = JCM 12093
Subsystem of 102618.7 (emmamglass/Bacterial_Pathogens_GENRE_Database), a genome-scale metabolic model of Helicobacter pylori NCTC 11637 = CCUG 17874 = ATCC 43504 = JCM 12093. It holds 3 reactions and 5 genes.
The model file names no subsystems; reactions are grouped by the subsystem or pathway that their identifiers have in BiGG, VMH, KEGG or MetaCyc, so a group may be only a fragment of its pathway.
The model names genes by KEGG entries, such as hpy:HP0294. These are probably homologs, not this organism's own genes.

reaction | equation | compartment | EC | gene rule | PMID
Indole Acetamide Hydrolase | Indole-3-acetamide + H2O → Indoleacetate + NH3 | cytosol | 3.5.1.4 | hpy:HP0294 or lagg:B0E33_10030 or vei:Veis_0353 | -
Hydorogen-peroxide:hydrogen-peroxide oxidoreductase | 2 3-Hydroxyanthranilate + 4 O2 → 2 O2- + Cinnavalininate + 2 H2O2 + 2 H+ | cytosol | 1.11.1.21, 1.11.1.6 | hpy:HP0875 or hpyh:HPOKI828_02610 | -
R08609 | indol → Indoleacetate | cytosol | 2.5.1.- | - | -